One subsystem of ecModel_batch (SysBioChalmers/EnzymeConstrained_humanModels), a genome-scale metabolic model of Homo sapiens: 114 reactions and 37 genes.

reaction | equation | compartment | EC | gene rule | PMID
HMR_5363 | H2O + triphosphate → H+ + Pi + PPi | cytosol | 3.6.1.25 | - | -
HMR_8617 | H2O + triphosphate → H+ + Pi + PPi | mitochondria | - | - | -
HMR_5128 | NH4+ → H+ + NH3 | extracellular | - | - | -
(reversible) | H+ + NH3 → NH4+ | extracellular | - | - | -
(arm) | CO2 + H2O → pmet_HMR_3955 | cytosol | - | CA12 or CA2 or NAE1 or CA5B or CA13 | -
(No1) | 6.6138e-11 prot_O43570 [extracellular] + pmet_HMR_3955 [cytosol] → H+ [cytosol] + HCO3- [cytosol] | several | - | CA12 | -
(No2) | 6.6138e-11 prot_P00918 [extracellular] + pmet_HMR_3955 [cytosol] → H+ [cytosol] + HCO3- [cytosol] | several | - | CA2 | -
(No3) | 6.6138e-11 prot_Q13564 [extracellular] + pmet_HMR_3955 [cytosol] → H+ [cytosol] + HCO3- [cytosol] | several | - | NAE1 | -
(No4) | 6.6138e-11 prot_Q9Y2D0 [extracellular] + pmet_HMR_3955 [cytosol] → H+ [cytosol] + HCO3- [cytosol] | several | - | CA5B | -
(No5) | 6.6138e-11 prot_Q8N1Q1 [extracellular] + pmet_HMR_3955 [cytosol] → H+ [cytosol] + HCO3- [cytosol] | several | - | CA13 | -
(arm) | 2 H2O2 → pmet_HMR_3984 | peroxisome | - | CAT or ABTB2 | -
(No1) | 2.5602e-09 prot_P04040 [extracellular] + pmet_HMR_3984 [peroxisome] → 2 H2O [peroxisome] + O2 [peroxisome] | several | - | CAT | -
(No2) | pmet_HMR_3984 [peroxisome] + 2.5602e-09 prot_Q8N961 [extracellular] → 2 H2O [peroxisome] + O2 [peroxisome] | several | - | ABTB2 | -
(arm) | H2O2 + methanol → pmet_HMR_4201 | cytosol | - | PRDX6 or CAT or PXDN | -
(No1) | 2.9026e-07 prot_P30041 [extracellular] + pmet_HMR_4201 [cytosol] → formaldehyde [cytosol] + 2 H2O [cytosol] | several | - | PRDX6 | -
(No2) | 1.2801e-09 prot_P04040 [extracellular] + pmet_HMR_4201 [cytosol] → formaldehyde [cytosol] + 2 H2O [cytosol] | several | - | CAT | -
(No3) | 4.5314e-05 prot_Q92626 [extracellular] + pmet_HMR_4201 [cytosol] → formaldehyde [cytosol] + 2 H2O [cytosol] | several | - | PXDN | -
(arm) | methanol + NAD+ → pmet_HMR_4202 | cytosol | - | ADHFE1 or PTGR3 or ADH5 | -
(No1) | 0.0064977 prot_Q8IWW8 [extracellular] + pmet_HMR_4202 [cytosol] → formaldehyde [cytosol] + H+ [cytosol] + NADH [cytosol] | several | - | ADHFE1 | -
(No2) | 0.00057249 prot_Q8N4Q0 [extracellular] + pmet_HMR_4202 [cytosol] → formaldehyde [cytosol] + H+ [cytosol] + NADH [cytosol] | several | - | PTGR3 | -
(No3) | 1.5288e-07 prot_P11766 [extracellular] + pmet_HMR_4202 [cytosol] → formaldehyde [cytosol] + H+ [cytosol] + NADH [cytosol] | several | - | ADH5 | -
(arm) | CO2 + H2O → pmet_HMR_5406 | cytosol | - | CA12 or CA2 or NAE1 or CA5B or CA13 | -
(No1) | 6.6138e-11 prot_O43570 [extracellular] + pmet_HMR_5406 [cytosol] → carbonate [cytosol] | several | - | CA12 | -
(reversible) (arm) | carbonate → pmet_HMR_5406_REV | cytosol | - | CA12 or CA2 or NAE1 or CA5B or CA13 | -
(reversible) (No1) | 6.6138e-11 prot_O43570 [extracellular] + pmet_HMR_5406_REV [cytosol] → CO2 [cytosol] + H2O [cytosol] | several | - | CA12 | -
(reversible) (No2) | 6.6138e-11 prot_P00918 [extracellular] + pmet_HMR_5406_REV [cytosol] → CO2 [cytosol] + H2O [cytosol] | several | - | CA2 | -
(reversible) (No3) | 6.6138e-11 prot_Q13564 [extracellular] + pmet_HMR_5406_REV [cytosol] → CO2 [cytosol] + H2O [cytosol] | several | - | NAE1 | -
(reversible) (No4) | 6.6138e-11 prot_Q9Y2D0 [extracellular] + pmet_HMR_5406_REV [cytosol] → CO2 [cytosol] + H2O [cytosol] | several | - | CA5B | -
(reversible) (No5) | 6.6138e-11 prot_Q8N1Q1 [extracellular] + pmet_HMR_5406_REV [cytosol] → CO2 [cytosol] + H2O [cytosol] | several | - | CA13 | -
(No2) | 6.6138e-11 prot_P00918 [extracellular] + pmet_HMR_5406 [cytosol] → carbonate [cytosol] | several | - | CA2 | -
(No3) | 6.6138e-11 prot_Q13564 [extracellular] + pmet_HMR_5406 [cytosol] → carbonate [cytosol] | several | - | NAE1 | -
(No4) | 6.6138e-11 prot_Q9Y2D0 [extracellular] + pmet_HMR_5406 [cytosol] → carbonate [cytosol] | several | - | CA5B | -
(No5) | 6.6138e-11 prot_Q8N1Q1 [extracellular] + pmet_HMR_5406 [cytosol] → carbonate [cytosol] | several | - | CA13 | -
(arm) | H2O + PPi → pmet_HMR_7794 | nucleus | - | LHPP or PPA2 or PRUNE1 or PPA1 | -
(No1) | 4.9759e-06 prot_Q9H008 [extracellular] + pmet_HMR_7794 [nucleus] → H+ [nucleus] + 2 Pi [nucleus] | several | - | LHPP | -
(No2) | 4.9759e-06 prot_Q9H2U2 [extracellular] + pmet_HMR_7794 [nucleus] → H+ [nucleus] + 2 Pi [nucleus] | several | - | PPA2 | -
(No3) | 4.9759e-06 prot_Q86TP1 [extracellular] + pmet_HMR_7794 [nucleus] → H+ [nucleus] + 2 Pi [nucleus] | several | - | PRUNE1 | -
(No4) | 4.9759e-06 prot_Q15181 [extracellular] + pmet_HMR_7794 [nucleus] → H+ [nucleus] + 2 Pi [nucleus] | several | - | PPA1 | -
(No1) | CO2 [mitochondria] + H2O [mitochondria] + 6.6138e-11 prot_Q9Y2D0 [extracellular] → carbonate [mitochondria] | several | - | CA5B | -
(reversible) (No1) | carbonate [mitochondria] + 6.6138e-11 prot_Q9Y2D0 [extracellular] → CO2 [mitochondria] + H2O [mitochondria] | several | - | CA5B | -
(No1) | H2O2 [lysosome] + methanol [lysosome] + 2.9026e-07 prot_P30041 [extracellular] → formaldehyde [lysosome] + 2 H2O [lysosome] | several | - | PRDX6 | -
Thioredoxin (Ubiquinone 10) Reductase (NADPH) (No1) | H+ [cytosol] + NADPH [cytosol] + ubiquinone [cytosol] + 8.3417e-06 prot_Q16881 [extracellular] → NADP+ [cytosol] + ubiquinol [cytosol] | several | - | TXNRD1 | -
Thioredoxin (Ubiquinone 10) Reductase (NADH) (No1) | H+ [cytosol] + NADH [cytosol] + ubiquinone [cytosol] + 0.0013889 prot_Q16881 [extracellular] → NAD+ [cytosol] + ubiquinol [cytosol] | several | - | TXNRD1 | -
Steroyl Coenzyme A, Hydrogen-Donor:Oxygen Oxidoreductase Polyunsaturated Fatty Acid Biosynthesis (arm) | 2 ferrocytochrome B5 + 2 H+ + O2 + palmitoyl-CoA → pmet_r0510 | cytosol | - | SCD or SCD5 | -
Steroyl Coenzyme A, Hydrogen-Donor:Oxygen Oxidoreductase Polyunsaturated Fatty Acid Biosynthesis (No1) | 0.00079365 prot_O00767 [extracellular] + pmet_r0510 [cytosol] → 2 ferricytochrome B5 [cytosol] + 2 H2O [cytosol] + palmitoleoyl-CoA [cytosol] | several | - | SCD | -
Steroyl Coenzyme A, Hydrogen-Donor:Oxygen Oxidoreductase Polyunsaturated Fatty Acid Biosynthesis (No2) | 0.00079365 prot_Q86SK9 [extracellular] + pmet_r0510 [cytosol] → 2 ferricytochrome B5 [cytosol] + 2 H2O [cytosol] + palmitoleoyl-CoA [cytosol] | several | - | SCD5 | -
Steroyl Coenzyme A, Hydrogen-Donor:Oxygen Oxidoreductase Polyunsaturated Fatty Acid Biosynthesis (arm) | 2 ferrocytochrome B5 + 2 H+ + O2 + stearoyl-CoA → pmet_r0511 | cytosol | - | SCD or SCD5 | -
Steroyl Coenzyme A, Hydrogen-Donor:Oxygen Oxidoreductase Polyunsaturated Fatty Acid Biosynthesis (No1) | 0.00079365 prot_O00767 [extracellular] + pmet_r0511 [cytosol] → 2 ferricytochrome B5 [cytosol] + 2 H2O [cytosol] + oleoyl-CoA [cytosol] | several | - | SCD | -
Steroyl Coenzyme A, Hydrogen-Donor:Oxygen Oxidoreductase Polyunsaturated Fatty Acid Biosynthesis (No2) | 0.00079365 prot_Q86SK9 [extracellular] + pmet_r0511 [cytosol] → 2 ferricytochrome B5 [cytosol] + 2 H2O [cytosol] + oleoyl-CoA [cytosol] | several | - | SCD5 | -
Sterol O-Acyltransferase (No1) | cholesterol [endoplasmic reticulum] + (2E)-hexadecenoyl-CoA [endoplasmic reticulum] + 2.69e-08 prot_P35610 [extracellular] → cholesterol-ester-palmn [endoplasmic reticulum] + CoA [endoplasmic reticulum] | several | - | SOAT1 | -
Glycerol-3-Phosphate 1-O-Acyltransferase (arm) | sn-glycerol-3-phosphate + (2E)-hexadecenoyl-CoA → pmet_r1186 | cytosol | - | GPAT3 or GPAT4 | -
Glycerol-3-Phosphate 1-O-Acyltransferase (No1) | 0.0030259 prot_Q53EU6 [extracellular] + pmet_r1186 [cytosol] → 1-acylglycerol-3P-palmn [cytosol] + CoA [cytosol] | several | - | GPAT3 | -
Glycerol-3-Phosphate 1-O-Acyltransferase (No2) | 0.0030259 prot_Q86UL3 [extracellular] + pmet_r1186 [cytosol] → 1-acylglycerol-3P-palmn [cytosol] + CoA [cytosol] | several | - | GPAT4 | -
D-Galactosyl-N-Acetyl-D-Galactosaminyl- (N-Acetylneuraminyl)-D- Galactosyl-D-Glucosylceramide Galactohydrolase (No1) | H2O + GM1 + 1.9069e-06 prot_P16278 → galactose + GM2 | extracellular | - | GLB1 | -
Acyl-CoA Oxidase (arm) | butyryl-CoA + ubiquinone → pmet_r1446 | mitochondria | - | ACOX3 or ACOX1 | -
Acyl-CoA Oxidase (No1) | 0.0012346 prot_O15254 [extracellular] + pmet_r1446 [mitochondria] → crotonyl-CoA [mitochondria] + ubiquinol [mitochondria] | several | - | ACOX3 | -
Acyl-CoA Oxidase (No2) | 0.0012346 prot_Q15067 [extracellular] + pmet_r1446 [mitochondria] → crotonyl-CoA [mitochondria] + ubiquinol [mitochondria] | several | - | ACOX1 | -
P-Cresol Sulfate Formation from P-Cresol (No1) | PAPS [cytosol] + P-Cresol [cytosol] + 0.0022401 prot_P50225 [extracellular] → PAP [cytosol] + P-Cresol Sulfate [cytosol] | several | - | SULT1A1 | -
Exchange of 5-S-Glutathionyl-L-Dopa | 5-S-glutathionyl-L-dopa [extracellular] → 5-S-glutathionyl-L-dopa [boundary] | several | - | - | -
Exchange of 5-S-Glutathionyl-L-Dopa (reversible) | 5-S-glutathionyl-L-dopa [boundary] → 5-S-glutathionyl-L-dopa [extracellular] | several | - | - | -
Exchange of Galactosyl Glucosyl Ceramide | Galactosyl Glucosyl Ceramide [extracellular] → Galactosyl Glucosyl Ceramide [boundary] | several | - | - | -
Exchange of Galactosyl Glucosyl Ceramide (reversible) | Galactosyl Glucosyl Ceramide [boundary] → Galactosyl Glucosyl Ceramide [extracellular] | several | - | - | -
Exchange of Gibberellin A1 | GA1 [extracellular] → GA1 [boundary] | several | - | - | -
Exchange of Gibberellin A1 (reversible) | GA1 [boundary] → GA1 [extracellular] | several | - | - | -
Exchange of Ganglioside Gm1 | Ganglioside Gm1 [extracellular] → Ganglioside Gm1 [boundary] | several | - | - | -
Exchange of Ganglioside Gm1 (reversible) | Ganglioside Gm1 [boundary] → Ganglioside Gm1 [extracellular] | several | - | - | -
Exchange of Gm1B | GM1b [extracellular] → GM1b [boundary] | several | - | - | -
Exchange of Gm1B (reversible) | GM1b [boundary] → GM1b [extracellular] | several | - | - | -
Exchange of Gd1B | GD1b [extracellular] → GD1b [boundary] | several | - | - | -
Exchange of Gd1B (reversible) | GD1b [boundary] → GD1b [extracellular] | several | - | - | -
Exchange of Gt1B | GT1b [extracellular] → GT1b [boundary] | several | - | - | -
Exchange of Gt1B (reversible) | GT1b [boundary] → GT1b [extracellular] | several | - | - | -
3, 4-Dihydroxymandelaldehyde:NAD+ Oxidoreductase Tyrosine Metabolism (arm) | H2O + NAD+ + 3,4-dihydroxymandelaldehyde → pmet_r0752 | mitochondria | - | ALDH3B1 or ALDH1A3 | -
3, 4-Dihydroxymandelaldehyde:NAD+ Oxidoreductase Tyrosine Metabolism (No1) | 6.132e-06 prot_P43353 [extracellular] + pmet_r0752 [mitochondria] → 2 H+ [mitochondria] + NADH [mitochondria] + 3,4-dihydroxymandelate [mitochondria] | several | - | ALDH3B1 | -
3, 4-Dihydroxymandelaldehyde:NAD+ Oxidoreductase Tyrosine Metabolism (reversible) (arm) | 2 H+ + NADH + 3,4-dihydroxymandelate → pmet_r0752_REV | mitochondria | - | ALDH3B1 or ALDH1A3 | -
3, 4-Dihydroxymandelaldehyde:NAD+ Oxidoreductase Tyrosine Metabolism (reversible) (No1) | 5.2411e-06 prot_P43353 [extracellular] + pmet_r0752_REV [mitochondria] → H2O [mitochondria] + NAD+ [mitochondria] + 3,4-dihydroxymandelaldehyde [mitochondria] | several | - | ALDH3B1 | -
3, 4-Dihydroxymandelaldehyde:NADP+ Oxidoreductase Tyrosine Metabolism (arm) | H2O + NADP+ + 3,4-dihydroxymandelaldehyde → pmet_r0753 | mitochondria | - | ALDH3B1 or ALDH1A3 | -
3, 4-Dihydroxymandelaldehyde:NADP+ Oxidoreductase Tyrosine Metabolism (No1) | 7.1592e-06 prot_P43353 [extracellular] + pmet_r0753 [mitochondria] → 2 H+ [mitochondria] + NADPH [mitochondria] + 3,4-dihydroxymandelate [mitochondria] | several | - | ALDH3B1 | -
3, 4-Dihydroxymandelaldehyde:NADP+ Oxidoreductase Tyrosine Metabolism (No2) | 7.1592e-06 prot_P47895 [extracellular] + pmet_r0753 [mitochondria] → 2 H+ [mitochondria] + NADPH [mitochondria] + 3,4-dihydroxymandelate [mitochondria] | several | - | ALDH1A3 | -
3, 4-Dihydroxymandelaldehyde:NAD+ Oxidoreductase Tyrosine Metabolism (reversible) (No2) | 5.2411e-06 prot_P47895 [extracellular] + pmet_r0752_REV [mitochondria] → H2O [mitochondria] + NAD+ [mitochondria] + 3,4-dihydroxymandelaldehyde [mitochondria] | several | - | ALDH1A3 | -
3, 4-Dihydroxymandelaldehyde:NAD+ Oxidoreductase Tyrosine Metabolism (No2) | 6.132e-06 prot_P47895 [extracellular] + pmet_r0752 [mitochondria] → 2 H+ [mitochondria] + NADH [mitochondria] + 3,4-dihydroxymandelate [mitochondria] | several | - | ALDH1A3 | -
3-Methoxy-4-Hydroxyphenylacetaldehyde:NAD+ Oxidoreductase Tyrosine Metabolism (arm) | H2O + NAD+ + 3-methoxy-4-hydroxyphenylacetaldehyde → pmet_r0754 | mitochondria | - | ALDH3B1 or ALDH1A3 | -
3-Methoxy-4-Hydroxyphenylacetaldehyde:NAD+ Oxidoreductase Tyrosine Metabolism (No1) | 6.132e-06 prot_P43353 [extracellular] + pmet_r0754 [mitochondria] → 2 H+ [mitochondria] + NADH [mitochondria] + homovanillate [mitochondria] | several | - | ALDH3B1 | -
3-Methoxy-4-Hydroxyphenylacetaldehyde:NAD+ Oxidoreductase Tyrosine Metabolism (reversible) (arm) | 2 H+ + NADH + homovanillate → pmet_r0754_REV | mitochondria | - | ALDH3B1 or ALDH1A3 | -
3-Methoxy-4-Hydroxyphenylacetaldehyde:NAD+ Oxidoreductase Tyrosine Metabolism (reversible) (No1) | 5.2411e-06 prot_P43353 [extracellular] + pmet_r0754_REV [mitochondria] → H2O [mitochondria] + NAD+ [mitochondria] + 3-methoxy-4-hydroxyphenylacetaldehyde [mitochondria] | several | - | ALDH3B1 | -
3-Methoxy-4-Hydroxyphenylacetaldehyde:NADP+ Oxidoreductase Tyrosine Metabolism (arm) | H2O + NADP+ + 3-methoxy-4-hydroxyphenylacetaldehyde → pmet_r0755 | mitochondria | - | ALDH3B1 or ALDH1A3 | -
3-Methoxy-4-Hydroxyphenylacetaldehyde:NADP+ Oxidoreductase Tyrosine Metabolism (No1) | 7.1592e-06 prot_P43353 [extracellular] + pmet_r0755 [mitochondria] → 2 H+ [mitochondria] + NADPH [mitochondria] + homovanillate [mitochondria] | several | - | ALDH3B1 | -
3-Methoxy-4-Hydroxyphenylacetaldehyde:NADP+ Oxidoreductase Tyrosine Metabolism (No2) | 7.1592e-06 prot_P47895 [extracellular] + pmet_r0755 [mitochondria] → 2 H+ [mitochondria] + NADPH [mitochondria] + homovanillate [mitochondria] | several | - | ALDH1A3 | -
3-Methoxy-4-Hydroxyphenylacetaldehyde:NAD+ Oxidoreductase Tyrosine Metabolism (reversible) (No2) | 5.2411e-06 prot_P47895 [extracellular] + pmet_r0754_REV [mitochondria] → H2O [mitochondria] + NAD+ [mitochondria] + 3-methoxy-4-hydroxyphenylacetaldehyde [mitochondria] | several | - | ALDH1A3 | -
3-Methoxy-4-Hydroxyphenylacetaldehyde:NAD+ Oxidoreductase Tyrosine Metabolism (No2) | 6.132e-06 prot_P47895 [extracellular] + pmet_r0754 [mitochondria] → 2 H+ [mitochondria] + NADH [mitochondria] + homovanillate [mitochondria] | several | - | ALDH1A3 | -
3-Methoxy-4-Hydroxyphenylglycolaldehyde:NAD+ Oxidoreductase Tyrosine Metabolism (arm) | H2O + NAD+ + 3-methoxy-4-hydroxyphenylglycolaldehyde → pmet_r0756 | mitochondria | - | ALDH3B1 or ALDH1A3 | -
3-Methoxy-4-Hydroxyphenylglycolaldehyde:NAD+ Oxidoreductase Tyrosine Metabolism (No1) | 6.132e-06 prot_P43353 [extracellular] + pmet_r0756 [mitochondria] → 2 H+ [mitochondria] + NADH [mitochondria] + vanillylmandelate [mitochondria] | several | - | ALDH3B1 | -
3-Methoxy-4-Hydroxyphenylglycolaldehyde:NAD+ Oxidoreductase Tyrosine Metabolism (reversible) (arm) | 2 H+ + NADH + vanillylmandelate → pmet_r0756_REV | mitochondria | - | ALDH3B1 or ALDH1A3 | -
3-Methoxy-4-Hydroxyphenylglycolaldehyde:NAD+ Oxidoreductase Tyrosine Metabolism (reversible) (No1) | 5.2411e-06 prot_P43353 [extracellular] + pmet_r0756_REV [mitochondria] → H2O [mitochondria] + NAD+ [mitochondria] + 3-methoxy-4-hydroxyphenylglycolaldehyde [mitochondria] | several | - | ALDH3B1 | -
3-Methoxy-4-Hydroxyphenylglycolaldehyde:NADP+ Oxidoreductase Tyrosine Metabolism (arm) | H2O + NADP+ + 3-methoxy-4-hydroxyphenylglycolaldehyde → pmet_r0757 | mitochondria | - | ALDH3B1 or ALDH1A3 | -
3-Methoxy-4-Hydroxyphenylglycolaldehyde:NADP+ Oxidoreductase Tyrosine Metabolism (No1) | 7.1592e-06 prot_P43353 [extracellular] + pmet_r0757 [mitochondria] → 2 H+ [mitochondria] + NADPH [mitochondria] + vanillylmandelate [mitochondria] | several | - | ALDH3B1 | -
3-Methoxy-4-Hydroxyphenylglycolaldehyde:NADP+ Oxidoreductase Tyrosine Metabolism (No2) | 7.1592e-06 prot_P47895 [extracellular] + pmet_r0757 [mitochondria] → 2 H+ [mitochondria] + NADPH [mitochondria] + vanillylmandelate [mitochondria] | several | - | ALDH1A3 | -
3-Methoxy-4-Hydroxyphenylglycolaldehyde:NAD+ Oxidoreductase Tyrosine Metabolism (reversible) (No2) | 5.2411e-06 prot_P47895 [extracellular] + pmet_r0756_REV [mitochondria] → H2O [mitochondria] + NAD+ [mitochondria] + 3-methoxy-4-hydroxyphenylglycolaldehyde [mitochondria] | several | - | ALDH1A3 | -
3-Methoxy-4-Hydroxyphenylglycolaldehyde:NAD+ Oxidoreductase Tyrosine Metabolism (No2) | 6.132e-06 prot_P47895 [extracellular] + pmet_r0756 [mitochondria] → 2 H+ [mitochondria] + NADH [mitochondria] + vanillylmandelate [mitochondria] | several | - | ALDH1A3 | -
Uroporphyrinogen I Carboxy-Lyase (No1) | 4 H+ + uroporphyrinogen I + 0.00087627 prot_P06132 → 4 CO2 + coproporphyrinogen I | extracellular | - | UROD | -
Uroporphyrinogen I Carboxy-Lyase (reversible) (No1) | 4 CO2 + coproporphyrinogen I + 0.00087627 prot_P06132 → 4 H+ + uroporphyrinogen I | extracellular | - | UROD | -
Hydroxysteroid (17-Beta) Dehydrogenase 7 (No1) | 3 H+ [endoplasmic reticulum] + NADP+ [endoplasmic reticulum] + 3-keto-4-methylzymosterol [endoplasmic reticulum] + 4.7893e-05 prot_P56937 [extracellular] → NADPH [endoplasmic reticulum] + 4alpha-methylzymosterol [endoplasmic reticulum] | several | - | HSD17B7 | -
Hydroxysteroid (17-Beta) Dehydrogenase 7 (reversible) (No1) | NADPH [endoplasmic reticulum] + 4alpha-methylzymosterol [endoplasmic reticulum] + 0.00038052 prot_P56937 [extracellular] → 3 H+ [endoplasmic reticulum] + NADP+ [endoplasmic reticulum] + 3-keto-4-methylzymosterol [endoplasmic reticulum] | several | - | HSD17B7 | -
2-Deoxyuridine 5-Diphosphate:Oxidized-Thioredoxin 2-Oxidoreductase (arm) | dADP + H2O + oxidized thioredoxin → pmet_r1431 | mitochondria | - | (RRM2B and TXN2 and RRM1 and RRM2) or (RRM2B and TXN and RRM1 and RRM2) | -
2-Deoxyuridine 5-Diphosphate:Oxidized-Thioredoxin 2-Oxidoreductase (No1) | 0.00095785 prot_P23921 [extracellular] + 0.00095785 prot_P31350 [extracellular] + 0.00095785 prot_Q7LG56 [extracellular] + 0.00095785 prot_Q99757 [extracellular] + pmet_r1431 [mitochondria] → ADP [mitochondria] + thioredoxin [mitochondria] | several | - | RRM2B and TXN2 and RRM1 and RRM2 | -
NADPH:Oxidized-Thioredoxin Oxidoreductase (arm) | NADP+ + thioredoxin → pmet_r1433 | mitochondria | - | TXNRD2 or TXNRD1 | -
NADPH:Oxidized-Thioredoxin Oxidoreductase (No1) | 5.9647e-06 prot_Q9NNW7 [extracellular] + pmet_r1433 [mitochondria] → H+ [mitochondria] + NADPH [mitochondria] + oxidized thioredoxin [mitochondria] | several | - | TXNRD2 | -
2-Deoxyuridine 5-Diphosphate:Oxidized-Thioredoxin 2-Oxidoreductase (arm) | dGDP + H2O + oxidized thioredoxin → pmet_r1432 | mitochondria | - | (RRM2B and TXN2 and RRM1 and RRM2) or (RRM2B and TXN and RRM1 and RRM2) | -
2-Deoxyuridine 5-Diphosphate:Oxidized-Thioredoxin 2-Oxidoreductase (No1) | 0.00095785 prot_P23921 [extracellular] + 0.00095785 prot_P31350 [extracellular] + 0.00095785 prot_Q7LG56 [extracellular] + 0.00095785 prot_Q99757 [extracellular] + pmet_r1432 [mitochondria] → GDP [mitochondria] + thioredoxin [mitochondria] | several | - | RRM2B and TXN2 and RRM1 and RRM2 | -
2-Deoxyuridine 5-Diphosphate:Oxidized-Thioredoxin 2-Oxidoreductase (No2) | 0.00095785 prot_P23921 [extracellular] + 0.00095785 prot_P31350 [extracellular] + 0.00095785 prot_Q7LG56 [extracellular] + 0.00095785 prot_P10599 [extracellular] + pmet_r1432 [mitochondria] → GDP [mitochondria] + thioredoxin [mitochondria] | several | - | RRM2B and TXN and RRM1 and RRM2 | -
NADPH:Oxidized-Thioredoxin Oxidoreductase (No2) | 5.9647e-06 prot_Q16881 [extracellular] + pmet_r1433 [mitochondria] → H+ [mitochondria] + NADPH [mitochondria] + oxidized thioredoxin [mitochondria] | several | - | TXNRD1 | -
2-Deoxyuridine 5-Diphosphate:Oxidized-Thioredoxin 2-Oxidoreductase (No2) | 0.00095785 prot_P23921 [extracellular] + 0.00095785 prot_P31350 [extracellular] + 0.00095785 prot_Q7LG56 [extracellular] + 0.00095785 prot_P10599 [extracellular] + pmet_r1431 [mitochondria] → ADP [mitochondria] + thioredoxin [mitochondria] | several | - | RRM2B and TXN and RRM1 and RRM2 | -
2',3'-Cyclic-Nucleotide 3'-Phosphodiesterase (No1) | H2O + 2,3-cyclic-UMP + 8.3333e-08 prot_P09543 → H+ + 3-UMP | extracellular | - | CNP | -
2',3'-Cyclic-Nucleotide 3'-Phosphodiesterase (reversible) (No1) | H+ + 3-UMP + 8.3333e-08 prot_P09543 → H2O + 2,3-cyclic-UMP | extracellular | - | CNP | -

Subsystem: Miscellaneous